One subsystem of model with BCC7051 biomass (nachonase/corOryzae), a genome-scale metabolic model of an organism or community that the file does not name: 8 reactions and 14 genes.

- atp + 5'-adenylyl sulfate => adp + 3'-phospho-5'-adenylyl sulfate in the cytosol. ATP:adenylylsulfate 3'-phosphotransferase (EC 2.7.1.25), encoded by OAory_01104510. Included by getModelFromHomology
- 3'-phospho-5'-adenylyl sulfate + thioredoxin dithiol => adenosine 3',5'-bisphosphate + sulfite + thioredoxin disulfide in the cytosol. adenosine 3',5'-bisphosphate,sulfite:oxidized-thioredoxin oxidoreductase (3'-phosphoadenosine-5'-phosphosulfate -forming) (EC 1.8.4.8), encoded by OAory_01099180. Included by getModelFromHomology
- 3 nadph + sulfite => 3 h2o + h2s + 3 nadp(+) in the cytosol. hydrogen-sulfide:NADP+ oxidoreductase (EC 1.8.1.2), encoded by OAory_01002910 or OAory_01075230 or OAory_01099010 or OAory_01109890 or OAory_01111010. Included by getModelFromHomology
- h2s + glutathione + quinone => s-sulfanylglutathione + hydroquinone (c15603) in the cytosol. sulfide:glutathione,quinone oxidoreductase, encoded by OAory_01023870. Included by getModelFromHomology
- h2o + o2 + sulfite => h2o2 + sulfate in the cytosol. Sulfite oxidase (EC 1.8.3.1), encoded by OAory_01084210 or OAory_01100130. Included by getModelFromHomology
- phosphate + 5'-adenylyl sulfate <=> adp + sulfate in the cytosol. ADP:sulfate adenylyltransferase, encoded by OAory_01008460 or OAory_01104510. Included by getModelFromHomology
- choline sulfate + h2o => sulfate + choline in the cytosol. choline sulfate sulfohydrolase, encoded by OAory_01062590. Included by getModelFromHomology
- cyanide ion + thiosulfate => sulfite + thiocyanate in the cytosol. thiosulfate:cyanide sulfurtranserase, encoded by OAory_01039980 or OAory_01042780. Included by getModelFromHomology

Subsystem: Sulfur metabolism